Histidine metabolism - Bacillus amyloliquefaciens LL3
KEGG pathway bql00340
Organism: Bacillus amyloliquefaciens LL3 (Prokaryotes > Bacteria > Bacilli > Bacillus)
The steps and any description are KEGG's general ones. This genome's genes are matched to them by orthology.
Class: Metabolism > Amino acid metabolism

Histidine biosynthesis, PRPP => histidine (module M00026, complete in this genome):
Step 1: 5-Phospho-alpha-D-ribose 1-diphosphate <=> 1-(5-Phospho-D-ribosyl)-ATP. 1-(5-Phospho-D-ribosyl)-ATP + Diphosphate <=> ATP + 5-Phospho-alpha-D-ribose 1-diphosphate (R01071, EC 2.4.2.17). Catalysed by ATP phosphoribosyltransferase: hisG (LL3_03631); ATP phosphoribosyltransferase regulatory subunit: hisZ (LL3_03632).
Step 2: 1-(5-Phospho-D-ribosyl)-ATP => Phosphoribosyl-AMP. 1-(5-Phospho-D-ribosyl)-ATP + H2O <=> Phosphoribosyl-AMP + Diphosphate (R04035, EC 3.6.1.31). Catalysed by phosphoribosyl-AMP cyclohydrolase / phosphoribosyl-ATP pyrophosphohydrolase: hisI (LL3_03625).
Step 3: Phosphoribosyl-AMP => 5-(5-Phospho-D-ribosylaminoformimino)-1-(5-phosphoribosyl)-imidazole-4-carboxamide. Phosphoribosyl-AMP + H2O <=> 5-(5-Phospho-D-ribosylaminoformimino)-1-(5-phosphoribosyl)-imidazole-4-carboxamide (R04037, EC 3.5.4.19). Catalysed by phosphoribosyl-AMP cyclohydrolase / phosphoribosyl-ATP pyrophosphohydrolase: hisI.
Step 4: 5-(5-Phospho-D-ribosylaminoformimino)-1-(5-phosphoribosyl)-imidazole-4-carboxamide <=> N-(5'-Phospho-D-1'-ribulosylformimino)-5-amino-1-(5''-phospho-D-ribosyl)-4-imidazolecarboxamide (R04640, EC 5.3.1.16). Catalysed by phosphoribosylformimino-5-aminoimidazole carboxamide ribotide isomerase: hisA (LL3_03627).
Step 5: N-(5'-Phospho-D-1'-ribulosylformimino)-5-amino-1-(5''-phospho-D-ribosyl)-4-imidazolecarboxamide => D-erythro-1-(Imidazol-4-yl)glycerol 3-phosphate. N-(5'-Phospho-D-1'-ribulosylformimino)-5-amino-1-(5''-phospho-D-ribosyl)-4-imidazolecarboxamide + L-Glutamine <=> D-erythro-1-(Imidazol-4-yl)glycerol 3-phosphate + 1-(5'-Phosphoribosyl)-5-amino-4-imidazolecarboxamide + L-Glutamate (R04558, EC 4.3.2.10). Catalysed by imidazole glycerol-phosphate synthase subunit HisF: hisF (LL3_03626); imidazole glycerol-phosphate synthase subunit HisH: hisH (LL3_03628).
Step 6: D-erythro-1-(Imidazol-4-yl)glycerol 3-phosphate => 3-(Imidazol-4-yl)-2-oxopropyl phosphate. D-erythro-1-(Imidazol-4-yl)glycerol 3-phosphate <=> 3-(Imidazol-4-yl)-2-oxopropyl phosphate + H2O (R03457, EC 4.2.1.19). Catalysed by imidazoleglycerol-phosphate dehydratase: hisB (LL3_03629).
Step 7: 3-(Imidazol-4-yl)-2-oxopropyl phosphate <=> L-Histidinol phosphate. L-Histidinol phosphate + 2-Oxoglutarate <=> 3-(Imidazol-4-yl)-2-oxopropyl phosphate + L-Glutamate (R03243, EC 2.6.1.9). Catalysed by histidinol-phosphate aminotransferase: hisC (LL3_02447).
Step 8: L-Histidinol phosphate => L-Histidinol. L-Histidinol phosphate + H2O <=> L-Histidinol + Orthophosphate (R03013, EC 3.1.3.15). Catalysed by histidinol-phosphatase (PHP family): hisJ (LL3_03041).
Step 9: L-Histidinol => L-Histidinal. L-Histidinol + NAD+ <=> L-Histidinal + NADH + H+ (R03012, EC 1.1.1.23). Catalysed by histidinol dehydrogenase: hisD (LL3_03630).
Step 10: L-Histidinal => L-Histidine. L-Histidinal + H2O + NAD+ <=> L-Histidine + NADH + H+ (R01163, EC 1.1.1.23). Catalysed by histidinol dehydrogenase: hisD.

Histidine degradation, histidine => N-formiminoglutamate => glutamate (module M00045, complete in this genome):
Step 1: L-Histidine => Urocanate. L-Histidine <=> Urocanate + Ammonia (R01168, EC 4.3.1.3). Catalysed by histidine ammonia-lyase: hutH (LL3_04081).
Step 2: Urocanate => 4-Imidazolone-5-propanoate. 4-Imidazolone-5-propanoate <=> Urocanate + H2O (R02914, EC 4.2.1.49). Catalysed by urocanate hydratase: hutU (LL3_04082).
Step 3: 4-Imidazolone-5-propanoate => N-Formimino-L-glutamate. 4-Imidazolone-5-propanoate + H2O <=> N-Formimino-L-glutamate (R02288, EC 3.5.2.7). Catalysed by imidazolonepropionase: hutI (LL3_04083).
Step 4: N-Formimino-L-glutamate => N-Formyl-L-glutamate. Reaction R02286. No gene is listed for this step.
Step 5: N-Formyl-L-glutamate => L-Glutamate. Reaction R00525. No gene is listed for this step.
- Alternative to steps 4-5: N-Formimino-L-glutamate => L-Glutamate. N-Formimino-L-glutamate + H2O <=> L-Glutamate + Formamide (R02285, EC 3.5.3.8). Catalysed by formiminoglutamase: hutG (LL3_04084).

Further reactions:
- Imidazole-4-acetaldehyde => Imidazole-4-acetate. Imidazole-4-acetaldehyde + NAD+ + H2O <=> Imidazole-4-acetate + NADH + H+ (R04065, EC 1.2.1.3). Catalysed by aldehyde dehydrogenase (NAD+): dhaS (LL3_02102), aldX (LL3_04121).

Modules complete in this genome:
- Histidine biosynthesis, PRPP => histidine (M00026)
- Histidine degradation, histidine => N-formiminoglutamate => glutamate (M00045)
